Phosphatidylethanolamine Biosynthesis PE(22:5(7Z,10Z,13Z,16Z,19Z)/20:3(8Z,11Z,14Z)) (SMP0131682, PW133350)

Organism: Mus musculus
Category: Metabolite Pathway / Metabolic
Propagated by homology from PW016668

Summary
Phosphatidylethanolamines (PE) are a class of phospholipids that incorporate a phosphoric acid headgroup into a diacylglycerol backbone. They are the second most abundant phospholipid in eukaryotic cell membranes, and contrary to phosphatidylcholine, it is concentrated with phosphatidylserine in the cell membrane's inner leaflet. In Homo sapiens, there exist two phosphatidylethanolamine biosynthesis pathways. In the visualization, all enzymes that are dark green in colour are membrane-localized. The first pathway synthesizes phosphatidylethanolamine from ethanolamine via the Kennedy pathway. First, the cytosol-localized enzyme choline/ethanolamine kinase catalyzes the conversion of choline into phosphocholine. Second, choline-phosphate cytidylyltransferase, localized to the endoplasmic reticulum membrane, catalyzes the conversion of phosphocholine to CDP-choline. Last, choline/ethanolaminephosphotransferase catalyzes phosphatidylcholine biosynthesis from CDP-choline. It requires either magnesium or manganese ions as cofactors. Phosphatidylethanolamine is also synthesized from phosphatidylserine at the mitochondrial inner membrane by phosphatidylserine decarboxylase. Phosphatidylserine, itself, is synthesized using a base-exchange reaction with phosphatidylcholine. This reaction is catalyzed by phosphatidylserine synthase which is located in the endoplasmic reticulum membrane.

Reactions among these elements
1. Ethanolamine + Adenosine triphosphate => O-Phosphoethanolamine + Adenosine diphosphate + Hydrogen Ion; catalyst: Choline/ethanolamine kinase (Chka)
2. Cytidine triphosphate + O-Phosphoethanolamine => Pyrophosphate + CDP-ethanolamine; catalyst: Ethanolamine-phosphate cytidylyltransferase (Pcyt2)
3. CDP-ethanolamine + DG(22:5(7Z,10Z,13Z,16Z,19Z)/20:3(8Z,11Z,14Z)/0:0) => Cytidine monophosphate + PE(22:5(7Z,10Z,13Z,16Z,19Z)/20:3(8Z,11Z,14Z)); catalyst: Choline/ethanolaminephosphotransferase
4. PC(22:5(7Z,10Z,13Z,16Z,19Z)/20:3(8Z,11Z,14Z)) + L-Serine => Choline + PS(22:5(7Z,10Z,13Z,16Z,19Z)/20:3(8Z,11Z,14Z)); catalyst: Phosphatidylserine synthase
5. PS(22:5(7Z,10Z,13Z,16Z,19Z)/20:3(8Z,11Z,14Z)) => PE(22:5(7Z,10Z,13Z,16Z,19Z)/20:3(8Z,11Z,14Z)) + Carbon dioxide; catalyst: Phosphatidylserine decarboxylase

Proteins
Ethanolamine-phosphate cytidylyltransferase (Pcyt2, Q922E4)

Metabolites
Adenosine diphosphate; Adenosine triphosphate; Carbon dioxide; CDP-ethanolamine; Choline; Cytidine monophosphate; Cytidine triphosphate; DG(22:5(7Z,10Z,13Z,16Z,19Z)/20:3(8Z,11Z,14Z)/0:0); Ethanolamine; Hydrogen Ion; L-Serine; O-Phosphoethanolamine; PC(22:5(7Z,10Z,13Z,16Z,19Z)/20:3(8Z,11Z,14Z)); PE(22:5(7Z,10Z,13Z,16Z,19Z)/20:3(8Z,11Z,14Z)); Phosphatidylcholine; PS(22:5(7Z,10Z,13Z,16Z,19Z)/20:3(8Z,11Z,14Z)); Pyrophosphate

References
PMID 9714798, PMID 10706593, PMID 19468303, PMID 15489334, PMID 21183079, PMID 9516423